One subsystem of AGORA2 Escherichia coli O104 H4 str H112180282, a genome-scale metabolic model of Escherichia coli O104 H4 str H112180282, version 2.01: 13 reactions and 21 genes.

reaction | equation | compartment | EC | gene rule | PMID
S-Alkyl-L-cysteine S-oxide alkyl-sulfenate-lyase | S-Alkyl-L-cysteine S-oxide <-> 2-aminoacrylic acid + Alkyl sulfenate | cytosol | - | WP_001315867.1 or I1C_RS0119525 | -
Adenosine phosphosulfate reductase (Menaquinol) | Menaquinol 8 + Phosphoadenosine phosphosulfate -> 2 proton + Menaquinone 8 + adenosine 3,5-bismonophosphate(4-) + Sulfite | cytosol | 1.8.4.8 | 1038927.6.3231_12.peg | -
sulfite reductase (NADPH2) | 5 proton + 3 Nicotinamide adenine dinucleotide phosphate - reduced + Sulfite -> 3 Water + Hydrogen sulfide + 3 Nicotinamide adenine dinucleotide phosphate | cytosol | 1.8.1.2 | 1038927.6.3232_14.peg or 1038927.6.3233_15.peg | -
Thiosulfate thiol sulfurtransferase | 2 Reduced glutathione + thiosulfate(2-) <-> Oxidized glutathione + Hydrogen sulfide + Sulfite | cytosol | - | WP_000144575.1 | -
Thiosulfate Sulfurtransferase | hydrogen cyanide + thiosulfate(2-) <-> proton + Sulfite + thiocyanate | cytosol | 2.8.1.1 | I1C_RS0121525 | -
thiol-containing-reductant:hydroperoxide oxidoreductase | 2 Aryl thiol + Hydroperoxide <-> Water + alcohol + Oxidized thiol-containing reductant (R-S-S-R) | cytosol | - | WP_001068682.1 | -
S-Methyl-3-phospho-1-thio-D-glycerate phosphohydrolase | Water + S-Methyl-3-phospho-1-thio-D-glycerate <-> proton + S-Methyl-1-thio-D-glycerate + hydrogenphosphate | cytosol | - | I1C_RS0121320 or WP_000032688.1 | -
Sulfoacetaldehyde acetyltransferase | hydrogenphosphate + Sulfoacetaldehyde -> Acetyl phosphate + proton + Sulfite | cytosol | 2.3.3.15 | WP_001285908.1 or I1C_RS0103355 | -
Sulfate adenyltransferase | ATP + GTP + Water + sulfate -> 5-adenylyl sulfate(2-) + GDP + hydrogenphosphate + Diphosphate | cytosol | 2.7.7.4 | I1C_RS0117655 and (WP_000372108.1 or I1C_RS0117660) | -
Taurine dioxygenase | 2-Oxoglutarate + O2 + Taurine -> Aminoacetaldehyde + Carbon dioxide + proton + Sulfite + Succinate | cytosol | 1.14.11.17 | I1C_RS0103515 | -
FMN-dependent monooxygenase taurine | Reduced FMN + O2 + Taurine -> Aminoacetaldehyde + FMN + Water + proton + Sulfite | cytosol | - | WP_000055996.1 or I1C_RS0106530 | -
AMP,sulfite:thioredoxin-disulfide oxidoreductase(adenosine-5-phosphosulfate-forming) | Water + Phosphoadenosine phosphosulfate + Reduced thioredoxin -> AMP + 2 proton + hydrogenphosphate + Sulfite + Oxidized thioredoxin | cytosol | 1.8.4.10 | unknown gene and I1C_RS0117720 | -
Thioredoxin reductase (EC 1.8.1.9) | proton + Nicotinamide adenine dinucleotide phosphate - reduced + Oxidized thioredoxin <-> Nicotinamide adenine dinucleotide phosphate + Reduced thioredoxin | cytosol | 1.8.1.9 | I1C_RS0106285 or WP_000537418.1 | -

Genes: WP_001315867.1, I1C_RS0119525, 1038927.6.3231_12.peg, WP_001068682.1, I1C_RS0121320, WP_000032688.1, I1C_RS0117720, WP_001285908.1, I1C_RS0103355, I1C_RS0117655, WP_000372108.1, I1C_RS0117660, 1038927.6.3232_14.peg, 1038927.6.3233_15.peg, I1C_RS0103515, WP_000055996.1, I1C_RS0106530, I1C_RS0121525, I1C_RS0106285, WP_000537418.1, WP_000144575.1

Subsystem: Sulfur metabolism